# Cardiolipin Biosynthesis CL(i-15:0/i-16:0/17:0/24:0) (PW545263)

Organism: Mus musculus
Category: Metabolic
Propagated by homology from PW465166

## Description
Cardiolipin (CL) is an important component of the inner mitochondrial membrane where it constitutes about 20% of the total lipid composition. It is essential for the optimal function of numerous enzymes that are involved in mitochondrial energy metabolism (Wikipedia). Cardiolipin biosynthesis occurs mainly in the mitochondria, but there also exists an alternative synthesis route for CDP-diacylglycerol that takes place in the endoplasmic reticulum. This second route may supplement this pathway. All membrane-localized enzymes are coloured dark green in the image. First, dihydroxyacetone phosphate (or glycerone phosphate) from glycolysis is used by the cytosolic enzyme glycerol-3-phosphate dehydrogenase [NAD(+)] to synthesize sn-glycerol 3-phosphate. Second, the mitochondrial outer membrane enzyme glycerol-3-phosphate acyltransferase esterifies an acyl-group to the sn-1 position of sn-glycerol 3-phosphate to form 1-acyl-sn-glycerol 3-phosphate (lysophosphatidic acid or LPA). Third, the enzyme 1-acyl-sn-glycerol-3-phosphate acyltransferase converts LPA into phosphatidic acid (PA or 1,2-diacyl-sn-glycerol 3-phosphate) by esterifying an acyl-group to the sn-2 position of the glycerol backbone. PA is then transferred to the inner mitochondrial membrane to continue cardiolipin synthesis. Fourth, magnesium-dependent phosphatidate cytidylyltransferase catalyzes the conversion of PA into CDP-diacylglycerol. Fifth, CDP-diacylglycerol--glycerol-3-phosphate 3-phosphatidyltransferase synthesizes phosphatidylglycerophosphate (PGP). Sixth, phosphatidylglycerophosphatase and protein-tyrosine phosphatase dephosphorylates PGP to form phosphatidylglycerol (PG). Last, cardiolipin synthase catalyzes the synthesis of cardiolipin by transferring a phosphatidyl group from a second CDP-diacylglycerol to PG. It requires a divalent metal cation cofactor.

## Reactions among these elements
1. Dihydroxyacetone phosphate + NADH => Glycerol 3-phosphate + NAD; catalyst: Glycerol-3-phosphate dehydrogenase [NAD(+)], cytoplasmic (Gpd1)
2. Isopentadecanoyl-CoA + Glycerol 3-phosphate => Coenzyme A + LysoPA(i-15:0/0:0); catalyst: Glycerol-3-phosphate acyltransferase

## Proteins
Glycerol-3-phosphate dehydrogenase [NAD(+)], cytoplasmic (Gpd1, P13707); Glycerol-3-phosphate dehydrogenase [NAD(+)], cytoplasmic (Gpd1, Q5DTS5); 1-Acyl-sn-glycerol-3-phosphate acyltransferase epsilon (Agpat5, Q9D1E8); 1-acyl-sn-glycerol-3-phosphate acyltransferase epsilon (Agpat5, Q8CGN6); Phosphatidate cytidylyltransferase 2 (Cds2, Q99L43); Phosphatidate cytidylyltransferase 2 (Cds2, Q6NSU1); CDP-diacylglycerol--glycerol-3-phosphate 3-phosphatidyltransferase, mitochondrial (Pgs1, Q8BHF7); CDP-diacylglycerol--glycerol-3-phosphate 3-phosphatidyltransferase, mitochondrial (Pgs1, Q8R4R7); Phosphatidylglycerophosphatase and protein-tyrosine phosphatase 1 (Ptpmt1, Q66GT5); Phosphatidylglycerophosphatase and protein-tyrosine phosphatase 1 (Ptpmt1, Q9D622); Glycerol-3-phosphate acyltransferase; Cardiolipin synthase

## Genes in the diagram
Gpam, Crls1

## Metabolites
CDP-DG(i-15:0/i-16:0); Coenzyme A; Cytidine monophosphate; Cytidine triphosphate; Dihydroxyacetone phosphate; Glycerol 3-phosphate; Hydrogen Ion; Isohexadecanoyl-CoA; Isopentadecanoyl-CoA; LysoPA(i-15:0/0:0); NAD; NADH; PG(16:0/16:0); Phosphate; Pyrophosphate; Water